Model Exported from COBRA Toolbox (emilpaulitz/PCM): ABA precursors
Organism: an organism or community that the file does not name
5 reactions and 3 genes.

reaction | equation | compartment | EC | gene rule | PMID
R06948: violaxanthin-neoxanthin isomerase (epoxide-opening) | Violaxanthin <=> neoxanthin | chloroplast | 5.3.99.9 | - | -
R06949: rxn04758 | neoxanthin <=> 9'-cis-Neoxanthin | chloroplast | 1.14.15.24 | ATJea_4G32540 or ATJea_5G51440 | -
R06952: 9'-cis-Neoxanthin:9-cis-epoxycarotenoid dioxygenase | O2, oxygen + 9'-cis-Neoxanthin <=> Xanthoxin + C25-Allenic-apo-aldehyde | chloroplast | 1.13.11.51 | ATJea_3G23550 | -
Tr_xanth: Xanthoxin transporter, precursor for ABA production | Xanthoxin [chloroplast] => Xanthoxin [cytosol] | several | - | - | -
Boundary reactions, chloroplast, leaves the system: C25-Allenic-apo-aldehyde.

Genes: ATJea_4G32540, ATJea_5G51440, ATJea_3G23550